# Tryptophan metabolism - Synechococcus sp. RCC307
KEGG pathway syr00380
Organism: Synechococcus sp. RCC307 (Prokaryotes > Bacteria > Cyanobacteriota > Synechococcus)
Derived from the reference map by orthology, which does not show that the pathway is active here.
Class: Metabolism > Amino acid metabolism

Reactions
- 3-Hydroxyanthranilate => Cinnavalininate. 2 3-Hydroxyanthranilate + 4 Oxygen <=> Cinnavalininate + 2 Superoxide + 2 Hydrogen peroxide + 2 H+ (R02670, EC 1.11.1.21). Catalysed by catalase-peroxidase: katG (SynRCC307_1434).
- Indole-3-acetaldehyde => Indole-3-acetate. Indole-3-acetaldehyde + NAD+ + H2O <=> Indole-3-acetate + NADH + H+ (R02678, EC 1.2.1.3). Catalysed by aldehyde dehydrogenase (NAD+): SynRCC307_0455.
- 2-Oxoadipate => Glutaryl-CoA. 2-Oxoadipate + CoA + NAD+ <=> Glutaryl-CoA + CO2 + NADH + H+ (R01933, EC 1.2.1.-). Catalysed by dihydrolipoyl dehydrogenase: lpdA (SynRCC307_0615).
- 5-Hydroxyindoleacetaldehyde => 5-Hydroxyindoleacetate. 5-Hydroxyindoleacetaldehyde + NAD+ + H2O <=> 5-Hydroxyindoleacetate + H+ + NADH (R04903, EC 1.2.1.3). Catalysed by aldehyde dehydrogenase (NAD+): SynRCC307_0455.
